KBase model GCF_000217815.1: Glycerophospholipid metabolism
Organism: Pseudothermotoga thermarum DSM 5069
84 reactions and 9 genes.
The model file names no subsystems; reactions are grouped by the subsystem or pathway that their identifiers have in BiGG, VMH, KEGG or MetaCyc, so a group may be only a fragment of its pathway.

reaction | equation | compartment | EC | gene rule | PMID
Lysophospholipase L1 (2-acylglycerophosphoethanolamine, n-C16:1) (periplasm) | H2O + 1-Acyl-sn-glycero-3-phosphoethanolamine hexadec-9-enoyl <-> H+ + Glycerophosphoethanolamine + hexadecenoate | cytosol | 3.1.1.5 | THETH_RS04715 | -
Lysophospholipase L2 (2-acylglycerophosphoethanolamine, n-C12:0) | H2O + 2-Acyl-sn-glycero-3-phosphoethanolamine dodecanoyl <-> H+ + Glycerophosphoethanolamine + ddca | cytosol | 3.1.1.5 | THETH_RS04715 | -
Lysophospholipase L1 (2-acylglycerophosphoethanolamine, n-C18:1) (periplasm) | H2O + L-2-Lysophosphatidylethanolamine <-> H+ + Glycerophosphoethanolamine + octadecenoate | cytosol | 3.1.1.5 | THETH_RS04715 | -
Lysophospholipase L2 (2-acylglycerophosphoethanolamine, n-C16:0) | H2O + 2-Acyl-sn-glycero-3-phosphoethanolamine (n-C16:0) <-> H+ + Palmitate + Glycerophosphoethanolamine | cytosol | 3.1.1.5 | THETH_RS04715 | -
Lysophospholipase L1 (2-acylglycerophosphotidate, n-C16:0) (periplasm) | H2O + 1-hexadecanoyl-sn-glycerol 3-phosphate <-> 2 H+ + Glycerol-3-phosphate + Palmitate | cytosol | 3.1.1.5 | THETH_RS04715 | -
Lysophospholipase L2 (2-acylglycerophosphotidate, n-C12:0) | H2O + 2-dodecanoyl-sn-glycerol 3-phosphate <-> 2 H+ + Glycerol-3-phosphate + ddca | cytosol | 3.1.1.5 | THETH_RS04715 | -
Lysophospholipase L1 (2-acylglycerophosphotidate, n-C12:0) (periplasm) | H2O + 1-dodecanoyl-sn-glycerol 3-phosphate <-> H+ + Glycerol-3-phosphate + ddca | cytosol | 3.1.1.5 | THETH_RS04715 | -
Lysophospholipase L2 (2-acylglycerophosphotidate, n-C18:1) | H2O + 2-octadec-11-enoyl-sn-glycerol 3-phosphate <-> 2 H+ + Glycerol-3-phosphate + octadecenoate | cytosol | 3.1.1.5 | THETH_RS04715 | -
Glycerophosphodiester phosphodiesterase (Glycerophosphoglycerol) | H2O + Glycerophosphoglycerol <-> H+ + Glycerol-3-phosphate + Glycerol | cytosol | 3.1.4.46 | THETH_RS01835 | -
Lysophospholipase L1 (2-acylglycerophosphotidate, n-C18:1) (periplasm) | H2O + 1-octadec-11-enoyl-sn-glycerol 3-phosphate <-> 2 H+ + Glycerol-3-phosphate + octadecenoate | cytosol | 3.1.1.5 | THETH_RS04715 | -
sn-Glycerol-3-phosphate:NADP+ 2-oxidoreductase | NADP + Glycerol-3-phosphate <-> NADPH + H+ + Glycerone-phosphate | cytosol | 1.1.1.94 | THETH_RS00015 | -
sn-Glycerol-3-phosphate:NAD+ 2-oxidoreductase | NAD + Glycerol-3-phosphate <-> NADH + H+ + Glycerone-phosphate | cytosol | 1.1.1.8, 1.1.1.94 | THETH_RS00015 | -
glycerol-3-phosphate acyltransferase (C18:0) | H+ + Glycerol-3-phosphate + Octadecanoyl-ACP -> ACP + 1-octadecanoyl-sn-glycerol 3-phosphate | cytosol | 2.3.1.15 | THETH_RS00175 and THETH_RS01600 | -
Lysophospholipase L1 (2-acylglycerophosphotidate, n-C18:0) (periplasm) | H2O + 1-octadecanoyl-sn-glycerol 3-phosphate <-> H+ + Glycerol-3-phosphate + ocdca | cytosol | 3.1.1.5 | THETH_RS04715 | -
Phosphatidylglycerol synthase (n-C16:0) | Glycerol-3-phosphate + CDP-1,2-dihexadecanoylglycerol <-> CMP + Phosphatidylglycerophosphate dihexadecanoyl | cytosol | 2.7.8.5 | THETH_RS10155 | -
Phosphatidylglycerol synthase (n-C18:1) | Glycerol-3-phosphate + CDP-1,2-dioctadec-11-enoylglycerol <-> CMP + Phosphatidylglycerophosphate dioctadec-11-enoyl | cytosol | 2.7.8.5 | THETH_RS10155 | -
Lysophospholipase L2 (2-acylglycerophosphotidate, n-C18:0) | H2O + 2-octadecanoyl-sn-glycerol 3-phosphate <-> 2 H+ + Glycerol-3-phosphate + ocdca | cytosol | 3.1.1.5 | THETH_RS04715 | -
Lysophospholipase L2 (2-acylglycerophosphotidate, n-C16:1) | H2O + 2-hexadec-9-enoyl-sn-glycerol 3-phosphate <-> 2 H+ + Glycerol-3-phosphate + hexadecenoate | cytosol | 3.1.1.5 | THETH_RS04715 | -
glycerol-3-phosphate acyltransferase (C12:0) | Glycerol-3-phosphate + Dodecanoyl-ACP -> ACP + 1-dodecanoyl-sn-glycerol 3-phosphate | cytosol | 2.3.1.15 | THETH_RS00175 and THETH_RS01600 | -
1-tetradecanoyl-sn-glycerol 3-phosphate O-acyltransferase (n-C12:0) | H+ + Dodecanoyl-ACP + 1-dodecanoyl-sn-glycerol 3-phosphate -> ACP + 1,2-didodecanoyl-sn-glycerol 3-phosphate | cytosol | 2.3.1.51 | THETH_RS08785 | -
CDP-diacylglycerol synthetase (n-C12:0) | CTP + 1,2-didodecanoyl-sn-glycerol 3-phosphate <-> PPi + H+ + CDP-1,2-didodecanoylglycerol | cytosol | 2.7.7.41 | THETH_RS08970 | -
Phosphatidylglycerol synthase (n-C12:0) | Glycerol-3-phosphate + CDP-1,2-didodecanoylglycerol <-> CMP + Phosphatidylglycerophosphate didodecanoyl | cytosol | 2.7.8.5 | THETH_RS10155 | -
diacylglycerol kinase (n-C12:0) | ATP + 1,2-Diacyl-sn-glycerol didodecanoyl <-> ADP + 1,2-didodecanoyl-sn-glycerol 3-phosphate | cytosol | 2.7.1.107 | THETH_RS04700 | -
Phosphatidylglycerol synthase (n-C18:0) | Glycerol-3-phosphate + CDP-1,2-dioctadecanoylglycerol <-> CMP + Phosphatidylglycerophosphate dioctadecanoyl | cytosol | 2.7.8.5 | THETH_RS10155 | -
Lysophospholipase L2 (2-acylglycerophosphotidate, n-C16:0) | H2O + 2-hexadecanoyl-sn-glycerol 3-phosphate <-> 2 H+ + Glycerol-3-phosphate + Palmitate | cytosol | 3.1.1.5 | THETH_RS04715 | -
glycerol-3-phosphate acyltransferase (C14:0) | Glycerol-3-phosphate + Myristoyl-ACP -> ACP + 1-tetradecanoyl-sn-glycerol 3-phosphate | cytosol | 2.3.1.15 | THETH_RS00175 and THETH_RS01600 | -
1-tetradecanoyl-sn-glycerol 3-phosphate O-acyltransferase (n-C14:0) | H+ + Myristoyl-ACP + 1-tetradecanoyl-sn-glycerol 3-phosphate -> ACP + 1,2-ditetradecanoyl-sn-glycerol 3-phosphate | cytosol | 2.3.1.51 | THETH_RS08785 | -
CDP-diacylglycerol synthetase (n-C14:0) | CTP + 1,2-ditetradecanoyl-sn-glycerol 3-phosphate <-> PPi + H+ + CDP-1,2-ditetradecanoylglycerol | cytosol | 2.7.7.41 | THETH_RS08970 | -
Phosphatidylglycerol synthase (n-C14:0) | Glycerol-3-phosphate + CDP-1,2-ditetradecanoylglycerol <-> CMP + Phosphatidylglycerophosphate ditetradecanoyl | cytosol | 2.7.8.5 | THETH_RS10155 | -
diacylglycerol kinase (n-C14:0) | ATP + 1,2-Diacyl-sn-glycerol ditetradecanoyl <-> ADP + 1,2-ditetradecanoyl-sn-glycerol 3-phosphate | cytosol | 2.7.1.107 | THETH_RS04700 | -
Lysophospholipase L1 (2-acylglycerophosphotidate, n-C14:0) (periplasm) | H2O + 1-tetradecanoyl-sn-glycerol 3-phosphate <-> H+ + Glycerol-3-phosphate + Myristic acid | cytosol | 3.1.1.5 | THETH_RS04715 | -
glycerol-3-phosphate acyltransferase (C18:1) | 2 H+ + Glycerol-3-phosphate + Octadecenoyl-ACP -> ACP + 1-octadec-11-enoyl-sn-glycerol 3-phosphate | cytosol | 2.3.1.15 | THETH_RS00175 and THETH_RS01600 | -
1-octadec-7-enoyl-sn-glycerol 3-phosphate O-acyltransferase (n-C18:1) | H+ + Octadecenoyl-ACP + 1-octadec-11-enoyl-sn-glycerol 3-phosphate -> ACP + 1,2-dioctadec-11-enoyl-sn-glycerol 3-phosphate | cytosol | 2.3.1.51 | THETH_RS08785 | -
diacylglycerol kinase (n-C18:1) | ATP + 1,2-Diacyl-sn-glycerol dioctadec-11-enoyl <-> ADP + 1,2-dioctadec-11-enoyl-sn-glycerol 3-phosphate | cytosol | 2.7.1.107 | THETH_RS04700 | -
CDP-diacylglycerol synthetase (n-C18:1) | CTP + 1,2-dioctadec-11-enoyl-sn-glycerol 3-phosphate <-> PPi + H+ + CDP-1,2-dioctadec-11-enoylglycerol | cytosol | 2.7.7.41 | THETH_RS08970 | -
Phosphatidylglycerol synthase (n-C14:1) | Glycerol-3-phosphate + CDP-1,2-ditetradec-7-enoylglycerol <-> CMP + Phosphatidylglycerophosphate ditetradec-7-enoyl | cytosol | 2.7.8.5 | THETH_RS10155 | -
sn-Glycero-3-phosphoethanolamine glycerophosphohydrolase | H2O + Glycerophosphoethanolamine <-> H+ + Glycerol-3-phosphate + Aminoethanol | cytosol | 3.1.4.2, 3.1.4.46 | THETH_RS01835 | -
Lysophospholipase L2 (2-acylglycerophosphotidate, n-C14:0) | H2O + 2-tetradecanoyl-sn-glycerol 3-phosphate <-> 2 H+ + Glycerol-3-phosphate + Myristic acid | cytosol | 3.1.1.5 | THETH_RS04715 | -
glycerol-3-phosphate acyltransferase (C14:1) | 2 H+ + Glycerol-3-phosphate + Tetradecenoyl-ACP -> ACP + 1-tetradec-7-enoyl-sn-glycerol 3-phosphate | cytosol | 2.3.1.15 | THETH_RS00175 and THETH_RS01600 | -
Lysophospholipase L1 (2-acylglycerophosphotidate, n-C14:1) (periplasm) | H2O + 1-tetradec-7-enoyl-sn-glycerol 3-phosphate -> 2 H+ + Glycerol-3-phosphate + tetradecenoate | cytosol | 3.1.1.5 | THETH_RS04715 | -
glycerol-3-phosphate acyltransferase (C16:1) | 2 H+ + Glycerol-3-phosphate + Hexadecenoyl-ACP -> ACP + 1-hexadec-9-enoyl-sn-glycerol 3-phosphate | cytosol | 2.3.1.15 | THETH_RS00175 and THETH_RS01600 | -
1-hexadec-7-enoyl-sn-glycerol 3-phosphate O-acyltransferase (n-C16:1) | H+ + Hexadecenoyl-ACP + 1-hexadec-9-enoyl-sn-glycerol 3-phosphate -> ACP + 1,2-dihexadec-9-enoyl-sn-glycerol 3-phosphate | cytosol | 2.3.1.51 | THETH_RS08785 | -
CDP-diacylglycerol synthetase (n-C16:1) | CTP + 1,2-dihexadec-9-enoyl-sn-glycerol 3-phosphate <-> PPi + H+ + CDP-1,2-dihexadec-9-enoylglycerol | cytosol | 2.7.7.41 | THETH_RS08970 | -
Phosphatidylglycerol synthase (n-C16:1) | Glycerol-3-phosphate + CDP-1,2-dihexadec-9-enoylglycerol <-> CMP + Phosphatidylglycerophosphate dihexadec-9-enoyl | cytosol | 2.7.8.5 | THETH_RS10155 | -
diacylglycerol kinase (n-C16:1) | ATP + 1,2-Diacyl-sn-glycerol dihexadec-9-enoyl <-> ADP + 1,2-dihexadec-9-enoyl-sn-glycerol 3-phosphate | cytosol | 2.7.1.107 | THETH_RS04700 | -
Lysophospholipase L1 (2-acylglycerophosphotidate, n-C16:1) (periplasm) | H2O + 1-hexadec-9-enoyl-sn-glycerol 3-phosphate <-> 2 H+ + Glycerol-3-phosphate + hexadecenoate | cytosol | 3.1.1.5 | THETH_RS04715 | -
glycerol-3-phosphate acyltransferase (C16:0) | 2 H+ + Glycerol-3-phosphate + Palmitoyl-ACP -> ACP + 1-hexadecanoyl-sn-glycerol 3-phosphate | cytosol | 2.3.1.15 | THETH_RS00175 and THETH_RS01600 | -
1-hexadecanoyl-sn-glycerol 3-phosphate O-acyltransferase (n-C16:0) | H+ + Palmitoyl-ACP + 1-hexadecanoyl-sn-glycerol 3-phosphate -> ACP + 1,2-dihexadecanoyl-sn-glycerol 3-phosphate | cytosol | 2.3.1.51 | THETH_RS08785 | -
diacylglycerol kinase (n-C16:0) | ATP + 1,2-Diacyl-sn-glycerol dihexadecanoyl <-> ADP + 1,2-dihexadecanoyl-sn-glycerol 3-phosphate | cytosol | 2.7.1.107 | THETH_RS04700 | -
CDP-diacylglycerol synthetase (n-C16:0) | CTP + 1,2-dihexadecanoyl-sn-glycerol 3-phosphate <-> PPi + H+ + CDP-1,2-dihexadecanoylglycerol | cytosol | 2.7.7.41 | THETH_RS08970 | -
Lysophospholipase L1 (2-acylglycerophosphoglycerol, n-C16:1) (periplasm) | H2O + 1-Acyl-sn-glycero-3-phosphoglycerol hexadec-9-enoyl <-> H+ + Glycerophosphoglycerol + hexadecenoate | cytosol | 3.1.1.5 | THETH_RS04715 | -
Lysophospholipase L2 (2-acylglycerophosphoglycerol, n-C12:0) | H2O + 2-Acyl-sn-glycero-3-phosphoglycerol dodecanoyl <-> H+ + ddca + Glycerophosphoglycerol | cytosol | 3.1.1.5 | THETH_RS04715 | -
Lysophospholipase L1 (2-acylglycerophosphoethanolamine, n-C12:0) (periplasm) | H2O + 1-Acyl-sn-glycero-3-phosphoethanolamine dodecanoyl <-> H+ + Glycerophosphoethanolamine + ddca | cytosol | 3.1.1.5 | THETH_RS04715 | -
Lysophospholipase L2 (2-acylglycerophosphoethanolamine, n-C18:1) | H2O + 2-Acyl-sn-glycero-3-phosphoethanolamine octadec-11-enoyl <-> H+ + Glycerophosphoethanolamine + octadecenoate | cytosol | 3.1.1.5 | THETH_RS04715 | -
Lysophospholipase L2 (2-acylglycerophosphoethanolamine, n-C14:0) | H2O + 2-Acyl-sn-glycero-3-phosphoethanolamine tetradecanoyl <-> H+ + Glycerophosphoethanolamine + Myristic acid | cytosol | 3.1.1.5 | THETH_RS04715 | -
Lysophospholipase L2 (2-acylglycerophosphoethanolamine, n-C18:0) | H2O + 2-Acyl-sn-glycero-3-phosphoethanolamine (n-C18:0) <-> H+ + Glycerophosphoethanolamine + ocdca | cytosol | 3.1.1.5 | THETH_RS04715 | -
Lysophospholipase L1 (2-acylglycerophosphoethanolamine, n-C14:0) (periplasm) | H2O + 1-Acyl-sn-glycero-3-phosphoethanolamine tetradecanoyl <-> H+ + Glycerophosphoethanolamine + Myristic acid | cytosol | 3.1.1.5 | THETH_RS04715 | -
Lysophospholipase L1 (2-acylglycerophosphoethanolamine, n-C16:0) (periplasm) | H2O + 1-Acyl-sn-glycero-3-phosphoethanolamine hexadecanoyl <-> H+ + Palmitate + Glycerophosphoethanolamine | cytosol | 3.1.1.5 | THETH_RS04715 | -
Lysophospholipase L1 (2-acylglycerophosphoglycerol, n-C16:0) (periplasm) | H2O + 1-Acyl-sn-glycero-3-phosphoglycerol hexadecanoyl <-> H+ + Palmitate + Glycerophosphoglycerol | cytosol | 3.1.1.5 | THETH_RS04715 | -
Lysophospholipase L2 (2-acylglycerophosphoglycerol, n-C16:0) | H2O + 2-Acyl-sn-glycero-3-phosphoglycerol hexadecanoyl <-> H+ + Palmitate + Glycerophosphoglycerol | cytosol | 3.1.1.5 | THETH_RS04715 | -
Lysophospholipase L1 (2-acylglycerophosphoglycerol, n-C18:0) (periplasm) | H2O + 1-Acyl-sn-glycero-3-phosphoglycerol octadecanoyl <-> H+ + ocdca + Glycerophosphoglycerol | cytosol | 3.1.1.5 | THETH_RS04715 | -
Lysophospholipase L2 (2-acylglycerophosphoglycerol, n-C18:0) | H2O + 2-Acyl-sn-glycero-3-phosphoglycerol octadecanoyl <-> H+ + ocdca + Glycerophosphoglycerol | cytosol | 3.1.1.5 | THETH_RS04715 | -
Phospholipase A1 (phosphatidylethanolamine, n-C18:0) (periplasm) | H+ + ocdca + 2-Acyl-sn-glycero-3-phosphoethanolamine (n-C18:0) -> H2O + phosphatidylethanolamine dioctadecanoyl | cytosol | 3.1.1.32 | - | -
Phospholipase A2 (phosphatidylglycerol, n-C18:0) (periplasm) | H+ + ocdca + 1-Acyl-sn-glycero-3-phosphoglycerol octadecanoyl -> H2O + Phosphatidylglycerol dioctadecanoyl | cytosol | 3.1.1.4 | - | -
Lysophospholipase L1 (2-acylglycerophosphoglycerol, n-C14:1) (periplasm) | H2O + 1-Acyl-sn-glycero-3-phosphoglycerol tetradec-7-enoyl <-> H+ + Glycerophosphoglycerol + tetradecenoate | cytosol | 3.1.1.5 | THETH_RS04715 | -
Lysophospholipase L2 (2-acylglycerophosphoglycerol, n-C14:0) | H2O + 2-Acyl-sn-glycero-3-phosphoglycerol tetradecanoyl <-> H+ + Glycerophosphoglycerol + Myristic acid | cytosol | 3.1.1.5 | THETH_RS04715 | -
Lysophospholipase L2 (2-acylglycerophosphoglycerol, n-C18:1) | H2O + 2-Acyl-sn-glycero-3-phosphoglycerol octadec-11-enoyl <-> H+ + Glycerophosphoglycerol + octadecenoate | cytosol | 3.1.1.5 | THETH_RS04715 | -
Lysophospholipase L1 (2-acylglycerophosphoglycerol, n-C12:0) (periplasm) | H2O + 1-Acyl-sn-glycero-3-phosphoglycerol dodecanoyl <-> H+ + ddca + Glycerophosphoglycerol | cytosol | 3.1.1.5 | THETH_RS04715 | -
Lysophospholipase L1 (2-acylglycerophosphoglycerol, n-C14:0) (periplasm) | H2O + 1-Acyl-sn-glycero-3-phosphoglycerol tetradecanoyl <-> H+ + Glycerophosphoglycerol + Myristic acid | cytosol | 3.1.1.5 | THETH_RS04715 | -
Lysophospholipase L1 (2-acylglycerophosphoglycerol, n-C18:1) (periplasm) | H2O + 1-Acyl-sn-glycero-3-phosphoglycerol octadec-11-enoyl <-> H+ + Glycerophosphoglycerol + octadecenoate | cytosol | 3.1.1.5 | THETH_RS04715 | -
Lysophospholipase L2 (2-acylglycerophosphoglycerol, n-C16:1) | H2O + 2-Acyl-sn-glycero-3-phosphoglycerol hexadec-9-enoyl <-> H+ + Glycerophosphoglycerol + hexadecenoate | cytosol | 3.1.1.5 | THETH_RS04715 | -
Lysophospholipase L2 (2-acylglycerophosphoethanolamine, n-C16:1) | H2O + 2-Acyl-sn-glycero-3-phosphoethanolamine hexadec-9-enoyl <-> H+ + Glycerophosphoethanolamine + hexadecenoate | cytosol | 3.1.1.5 | THETH_RS04715 | -
Lysophospholipase L1 (2-acylglycerophosphoethanolamine, n-C14:1) (periplasm) | H2O + 1-Acyl-sn-glycero-3-phosphoethanolamine tetradec-7-enoyl <-> H+ + Glycerophosphoethanolamine + tetradecenoate | cytosol | 3.1.1.5 | THETH_RS04715 | -
1-tetradec-7-enoyl-sn-glycerol 3-phosphate O-acyltransferase (n-C14:1) | H+ + Tetradecenoyl-ACP + 1-tetradec-7-enoyl-sn-glycerol 3-phosphate -> ACP + 1,2-ditetradec-7-enoyl-sn-glycerol 3-phosphate | cytosol | 2.3.1.51 | THETH_RS08785 | -
diacylglycerol kinase (n-C14:1) | ATP + 1,2-Diacyl-sn-glycerol ditetradec-7-enoyl <-> ADP + 1,2-ditetradec-7-enoyl-sn-glycerol 3-phosphate | cytosol | 2.7.1.107 | THETH_RS04700 | -
CDP-diacylglycerol synthetase (n-C14:1) | CTP + 1,2-ditetradec-7-enoyl-sn-glycerol 3-phosphate <-> PPi + H+ + CDP-1,2-ditetradec-7-enoylglycerol | cytosol | 2.7.7.41 | THETH_RS08970 | -
1-octadecanoyl-sn-glycerol 3-phosphate O-acyltransferase (n-C18:0) | 2 H+ + Octadecanoyl-ACP + 1-octadecanoyl-sn-glycerol 3-phosphate -> ACP + 1,2-dioctadecanoyl-sn-glycerol 3-phosphate | cytosol | 2.3.1.51 | THETH_RS08785 | -
CDP-diacylglycerol synthetase (n-C18:0) | CTP + 1,2-dioctadecanoyl-sn-glycerol 3-phosphate <-> PPi + H+ + CDP-1,2-dioctadecanoylglycerol | cytosol | 2.7.7.41 | THETH_RS08970 | -
diacylglycerol kinase (n-C18:0) | ATP + 1,2-Diacyl-sn-glycerol dioctadecanoyl <-> ADP + 1,2-dioctadecanoyl-sn-glycerol 3-phosphate | cytosol | 2.7.1.107 | THETH_RS04700 | -
sn-Glycero-3-phosphocholine glycerophosphohydrolase | H2O + Glycerophosphocholine -> H+ + Glycerol-3-phosphate + Choline | cytosol | 3.1.4.2, 3.1.4.46 | THETH_RS01835 | -
Lysophospholipase L2 (2-acylglycerophosphoglycerol, n-C14:1) | H2O + 2-Acyl-sn-glycero-3-phosphoglycerol tetradec-7-enoyl -> H+ + Glycerophosphoglycerol + tetradecenoate | cytosol | 3.1.1.5 | THETH_RS04715 | -
Lysophospholipase L2 (2-acylglycerophosphoethanolamine, n-C14:1) | H2O + 2-Acyl-sn-glycero-3-phosphoethanolamine tetradec-7-enoyl -> H+ + Glycerophosphoethanolamine + tetradecenoate | cytosol | 3.1.1.5 | THETH_RS04715 | -
Lysophospholipase L1 (2-acylglycerophosphoethanolamine, n-C18:0) (periplasm) | H2O + H+ + L-2-Lysophosphatidylethanolamine -> Glycerophosphoethanolamine + ocdca | cytosol | 3.1.1.5 | THETH_RS04715 | -
Lysophospholipase L2 (2-acylglycerophosphotidate, n-C14:1) | H2O + 2-tetradec-7-enoyl-sn-glycerol 3-phosphate -> 2 H+ + Glycerol-3-phosphate + tetradecenoate | cytosol | 3.1.1.5 | THETH_RS04715 | -